One subsystem of SRR9274903.asm1 (Gibbons-Lab/2021_microbiome_course_data), a genome-scale metabolic model of an organism or community that the file does not name: 28 reactions and 29 genes.
The model file names no subsystems; reactions are grouped by the subsystem or pathway that their identifiers have in BiGG, VMH, KEGG or MetaCyc, so a group may be only a fragment of its pathway.

reaction | equation | compartment | EC | gene rule | PMID
Adenylosuccinate synthase | L-Aspartate + GTP + IMP → N6-(1,2-Dicarboxyethyl)-AMP + GDP + 2 H+ + Phosphate | cytosol | 6.3.4.4 | k141_765_41 | -
Adenylsuccinate lyase | N6-(1,2-Dicarboxyethyl)-AMP ⇌ AMP + Fumarate | cytosol | 4.3.2.2 | k141_565_2 | -
Adenylosuccinate lyase | (S)-2-[5-Amino-1-(5-phospho-D-ribosyl)imidazole-4-carboxamido]succinate ⇌ 5-Amino-1-(5-Phospho-D-ribosyl)imidazole-4-carboxamide + Fumarate | cytosol | 4.3.2.2 | k141_565_2 | -
Phosphoribosylaminoimidazolecarboxamide formyltransferase | 10-Formyltetrahydrofolate + 5-Amino-1-(5-Phospho-D-ribosyl)imidazole-4-carboxamide ⇌ 5-Formamido-1-(5-phospho-D-ribosyl)imidazole-4-carboxamide + 5,6,7,8-Tetrahydrofolate | cytosol | 2.1.2.3 | k141_752_42 or k141_939_29 | -
IMP cyclohydrolase | H2O + IMP ⇌ 5-Formamido-1-(5-phospho-D-ribosyl)imidazole-4-carboxamide | cytosol | 2.1.2.3, 3.5.4.10 | k141_752_42 or k141_939_29 | -
Phosphoribosylglycinamide formyltransferase | 10-Formyltetrahydrofolate + N1-(5-Phospho-D-ribosyl)glycinamide ⇌ N2-Formyl-N1-(5-phospho-D-ribosyl)glycinamide + H+ + 5,6,7,8-Tetrahydrofolate | cytosol | 2.1.2.2 | k141_243_17 or k141_256_133 or k141_766_61 | -
Phosphoribosylformylglycinamidine synthase | ATP + N2-Formyl-N1-(5-phospho-D-ribosyl)glycinamide + L-Glutamine + H2O → ADP + 2-(Formamido)-N1-(5-phospho-D-ribosyl)acetamidine + L-Glutamate + 2 H+ + Phosphate | cytosol | 6.3.5.3 | k141_1076_13 | -
Phosphoribosylaminoimidazole synthase | ATP + 2-(Formamido)-N1-(5-phospho-D-ribosyl)acetamidine → ADP + 5-amino-1-(5-phospho-D-ribosyl)imidazole + H+ + Phosphate | cytosol | 6.3.3.1 | k141_256_133 | -
Phosphoribosylaminoimidazole carboxylase | 5-amino-1-(5-phospho-D-ribosyl)imidazole + ATP + Bicarbonate → 5-phosphoribosyl-5-carboxyaminoimidazole + ADP + H+ + Phosphate | cytosol | 6.3.4.18 | k141_408_5 | -
Phosphoribosylaminoimidazole carboxylase (mutase rxn) | 5-amino-1-(5-phospho-D-ribosyl)imidazole-4-carboxylate ⇌ 5-phosphoribosyl-5-carboxyaminoimidazole | cytosol | 5.4.99.18 | k141_408_5 | -
Fumarate dependent DHORD | (S)-Dihydroorotate + Fumarate → Orotate + Succinate | cytosol | 1.3.98.1 | k141_471_66 or k141_766_29 | -
Orotate phosphoribosyltransferase | Orotidine 5'-phosphate + Diphosphate ⇌ Orotate + 5-Phospho-alpha-D-ribose 1-diphosphate | cytosol | 2.4.2.10 | k141_503_196 | -
Glutamine phosphoribosyldiphosphate amidotransferase | L-Glutamine + H2O + 5-Phospho-alpha-D-ribose 1-diphosphate → L-Glutamate + Diphosphate + 5-Phospho-beta-D-ribosylamine | cytosol | 2.4.2.14 | k141_331_77 or k141_766_100 | -
Phosphoribosylglycinamide synthase | ATP + Glycine + 5-Phospho-beta-D-ribosylamine ⇌ ADP + N1-(5-Phospho-D-ribosyl)glycinamide + H+ + Phosphate | cytosol | 6.3.4.13 | k141_256_133 | -
GAR transformylase-T | ATP + Formate + N1-(5-Phospho-D-ribosyl)glycinamide → ADP + N2-Formyl-N1-(5-phospho-D-ribosyl)glycinamide + H+ + Phosphate | cytosol | 2.1.2.- | k141_243_17 or k141_766_61 | -
Aspartate carbamoyltransferase | L-Aspartate + Carbamoyl phosphate → N-Carbamoyl-L-aspartate + H+ + Phosphate | cytosol | 2.1.3.2 | k141_462_80 or k141_766_98 or (k141_331_131 and k141_462_80) or (k141_462_80 and k141_462_81) | -
Dihydroorotase | (S)-Dihydroorotate + H2O ⇌ N-Carbamoyl-L-aspartate + H+ | cytosol | 3.5.2.3 | k141_331_131 or k141_766_98 | -
CTP synthase (glutamine) | ATP + L-Glutamine + H2O + UTP → ADP + CTP + L-Glutamate + 2 H+ + Phosphate | cytosol | 6.3.4.2 | k141_462_112 | -
Dihydoorotic acid dehydrogenase (quinone8) | (S)-Dihydroorotate + Ubiquinone-8 → Orotate + Ubiquinol-8 | cytosol | - | (k141_471_66 and k141_766_28) or (k141_766_28 and k141_766_29) | -
Dihydroorotic acid (menaquinone-8) | (S)-Dihydroorotate + Menaquinone 8 → Menaquinol 8 + Orotate | cytosol | - | k141_766_28 and k141_766_29 | -
Dihydoorotic acid dehydrogenase  irreversible | (S)-Dihydroorotate + O2 → Hydrogen peroxide + Orotate | cytosol | 1.3.99.11 | k141_766_29 or (k141_766_28 and k141_766_29) | -
IMP dehydrogenase | H2O + IMP + Nicotinamide adenine dinucleotide → H+ + Nicotinamide adenine dinucleotide - reduced + Xanthosine 5'-phosphate | cytosol | 1.1.1.205 | k141_565_15 | -
GMP synthase | ATP + Ammonium + Xanthosine 5'-phosphate → AMP + GMP + 2 H+ + Diphosphate | cytosol | 6.3.5.2 | k141_939_222 or k141_939_223 | -
Guanylate kinase  GMPdATP | DATP + GMP ⇌ DADP + GDP | cytosol | 2.7.4.8 | k141_819_15 | -
GMP synthase | ATP + L-Glutamine + H2O + Xanthosine 5'-phosphate → AMP + L-Glutamate + GMP + 2 H+ + Diphosphate | cytosol | 6.3.5.2 | k141_939_222 or k141_939_223 | -
Orotidine-5'-phosphate decarboxylase | H+ + Orotidine 5'-phosphate → CO2 + UMP | cytosol | 4.1.1.23 | k141_939_158 | -
Phosphoribosylaminoimidazolesuccinocarboxamide synthase | 5-amino-1-(5-phospho-D-ribosyl)imidazole-4-carboxylate + L-Aspartate + ATP → (S)-2-[5-Amino-1-(5-phospho-D-ribosyl)imidazole-4-carboxamido]succinate + ADP + H+ + Phosphate | cytosol | 6.3.2.6 | k141_939_166 | -
YUMP synthetase | Alpha-D-Ribose 5-phosphate + Uracil ⇌ H2O + Pseudouridine 5 phosphate | cytosol | - | k141_944_15 or (k141_1074_89 and k141_503_178) | -

Genes: k141_565_2, k141_765_41, k141_752_42, k141_939_29, k141_408_5, k141_462_80, k141_766_98, k141_331_131, k141_462_81, k141_462_112, k141_471_66, k141_766_28, k141_766_29, k141_243_17, k141_256_133, k141_766_61, k141_819_15, k141_331_77, k141_766_100, k141_939_222, k141_939_223, k141_565_15, k141_939_158, k141_503_196, k141_939_166, k141_1076_13, k141_944_15, k141_1074_89, k141_503_178

Subsystem: Purine and Pyrimidine Biosynthesis